C_beijerinckii_791 (DriesClose/Validation-PaRMMoSaHN): NAD biosynthesis from 2-amino-3-carboxymuconate semialdehyde
Organism: an organism or community that the file does not name
5 reactions and 3 genes.

1. ATP:nicotinamide-nucleotide adenylyltransferase (rxn00105_c0), EC 2.7.7.18
   ATP + Nicotinamide ribonucleotide <=> PPi + NAD  (cytosol)
   Genes: HFBJIN_02880

2. Nicotinate-nucleotide:pyrophosphate phosphoribosyltransferase (carboxylating) (rxn02402_c0), EC 2.4.2.19
   H+ + PRPP + Quinolinate => PPi + CO2 + Nicotinate ribonucleotide  (cytosol)
   Genes: HFBJIN_04430

3. ATP:nicotinamide-nucleotide adenylyltransferase (rxn02155_c0), EC 2.7.7.18
   ATP + Nicotinate ribonucleotide <=> PPi + Deamido-NAD  (cytosol)
   Genes: HFBJIN_02880

4. deamido-NAD+:ammonia ligase (AMP-forming) (rxn00138_c0), EC 6.3.5.1
   NH3 + ATP + Deamido-NAD => PPi + 2 H+ + NAD + AMP  (cytosol)
   Genes: HFBJIN_05665

5. Deamido-NAD+:L-glutamine amido-ligase (AMP-forming) (rxn00190_c0), EC 6.3.5.1
   H2O + ATP + L-Glutamine + Deamido-NAD => PPi + 2 H+ + NAD + L-Glutamate + AMP  (cytosol)
   Genes: HFBJIN_05665